AGORA2 Helicobacter pylori NQ4044: CoA synthesis
Organism: Helicobacter pylori NQ4044
11 reactions and 10 genes.
Reactions are grouped by the subsystem they have in other AGORA2 strains.

reaction | equation | compartment | EC | gene rule | PMID
acyl-carrier protein synthase | apoprotein + Coenzyme A -> acyl carrier protein + proton + adenosine 3,5-bismonophosphate(4-) | cytoplasm | 2.7.8.7 | AYS04_RS05000 | -
3-methyl-2-oxobutanoate hydroxymethyltransferase | 3-methyl-2-oxobutanoate + Water + 5,10-Methylenetetrahydrofolate -> 2-Dehydropantoate + 5,6,7,8-Tetrahydrofolate | cytoplasm | 2.1.2.11 | 992028.3.511.peg | -
2 dehydropantoate 2 reductase | 2-Dehydropantoate + proton + Nicotinamide adenine dinucleotide phosphate - reduced <-> Nicotinamide adenine dinucleotide phosphate + (R)-Pantoate | cytoplasm | 1.1.1.169 | AYS04_RS02185 or WP_001207816.1 | -
pantothenate synthase | beta-alanine + ATP + (R)-Pantoate -> AMP + proton + (R)-Pantothenate + Diphosphate | cytoplasm | 6.3.2.1 | 992028.3.85.peg | -
Pantothenate Kinase | ATP + (R)-Pantothenate -> D-4-Phosphopantothenate + ADP + proton | cytoplasm | 2.7.1.33 | 992028.3.1142_9.peg | -
Phosphopantothenate-Cysteine Ligase | D-4-Phosphopantothenate + ATP + L-cysteine -> N-((R)-4-Phosphopantothenoyl)-L-cysteine + AMP + proton + Diphosphate | cytoplasm | 6.3.2.-, 6.3.2.5 | AYS04_RS05180 | -
Phosphopantothenoylcysteine Decarboxylase | N-((R)-4-Phosphopantothenoyl)-L-cysteine + proton -> Carbon dioxide + Pantetheine 4-phosphate | cytoplasm | 4.1.1.36 | 992028.3.1081.peg | -
Phosphopantetheine Adenylyltransferase (Ec 2.7.7.3) | ATP + proton + Pantetheine 4-phosphate -> Dephospho-CoA + Diphosphate | cytoplasm | - | 992028.3.1688_15.peg | -
Dephospho Coenzyme A Kinase | ATP + Dephospho-CoA -> ADP + Coenzyme A + proton | cytoplasm | 2.7.1.24 | 992028.3.1069_12.peg | -
ATP:Pantothenate 4-Phosphotransferase | ATP + pantetheine <-> ADP + proton + Pantetheine 4-phosphate | cytoplasm | 2.7.1.33 | 992028.3.1142_9.peg | -
(R)-4-Phosphopantothenate:L-Cysteine Ligase Ec:6.3.2.5 | D-4-Phosphopantothenate + CTP + L-cysteine -> N-((R)-4-Phosphopantothenoyl)-L-cysteine + CMP + proton + Diphosphate | cytoplasm | 6.3.2.5 | 992028.3.1081.peg | -

Genes: AYS04_RS05000, 992028.3.1069_12.peg, AYS04_RS02185, WP_001207816.1, 992028.3.511.peg, 992028.3.85.peg, 992028.3.1142_9.peg, 992028.3.1081.peg, AYS04_RS05180, 992028.3.1688_15.peg